Pathway: Ribosome - Magnetospirillum gryphiswaldense MSR-1 v2
KEGG pathway mgy03010
Organism: Magnetospirillum gryphiswaldense MSR-1 v2 (Prokaryotes > Bacteria > Alphaproteobacteria > Magnetospirillum)
Genes are placed on KEGG's reference pathway by orthology. The organism may not use every step.
Only part of this genome's gene assignments is listed here.
Class: Genetic Information Processing > Translation

[Genes]
  rplA (MGMSRv2__0026): large subunit ribosomal protein L1 [K02863]
  rplJ (MGMSRv2__0027): large subunit ribosomal protein L10 [K02864]
  rplK (MGMSRv2__0025): large subunit ribosomal protein L11 [K02867]
  rplM (MGMSRv2__1731): large subunit ribosomal protein L13 [K02871]
  rplN (MGMSRv2__0048): large subunit ribosomal protein L14 [K02874]
  rplO (MGMSRv2__0057): large subunit ribosomal protein L15 [K02876]
  rplP (MGMSRv2__0045): large subunit ribosomal protein L16 [K02878]
  rplQ (MGMSRv2__0063): large subunit ribosomal protein L17 [K02879]
  rplR (MGMSRv2__0054): large subunit ribosomal protein L18 [K02881]
  rplS (MGMSRv2__3554): large subunit ribosomal protein L19 [K02884]
  rplB (MGMSRv2__0041): large subunit ribosomal protein L2 [K02886]
  rplT (MGMSRv2__3684): large subunit ribosomal protein L20 [K02887]
  rplU (MGMSRv2__1766): large subunit ribosomal protein L21 [K02888]
  rplV (MGMSRv2__0043): large subunit ribosomal protein L22 [K02890]
  rplW (MGMSRv2__0040): large subunit ribosomal protein L23 [K02892]
  rplX (MGMSRv2__0049): large subunit ribosomal protein L24 [K02895]
  ctc (MGMSRv2__2753): large subunit ribosomal protein L25 [K02897]
  rpmA (MGMSRv2__1765): large subunit ribosomal protein L27 [K02899]
  rpmB (MGMSRv2__2699): large subunit ribosomal protein L28 [K02902]
  rpmC (MGMSRv2__0046): large subunit ribosomal protein L29 [K02904]
  rplC (MGMSRv2__0038): large subunit ribosomal protein L3 [K02906]
  rpmD (MGMSRv2__0056): large subunit ribosomal protein L30 [K02907]
  rpmF (MGMSRv2__1160): large subunit ribosomal protein L32 [K02911]
  rpmG (MGMSRv2__0281): large subunit ribosomal protein L33 [K02913]
  rpmI (MGMSRv2__3683): large subunit ribosomal protein L35 [K02916]
  rplD (MGMSRv2__0039): large subunit ribosomal protein L4 [K02926]
  rplE (MGMSRv2__0050): large subunit ribosomal protein L5 [K02931]
  rplF (MGMSRv2__0053): large subunit ribosomal protein L6 [K02933]
  rplL (MGMSRv2__0028): large subunit ribosomal protein L7/L12 [K02935]
  rplI (MGMSRv2__1490): large subunit ribosomal protein L9 [K02939]
  rpsA (MGMSRv2__3828): small subunit ribosomal protein S1 [K02945]
  rpsJ (MGMSRv2__0037): small subunit ribosomal protein S10 [K02946]
  rpsK (MGMSRv2__0061): small subunit ribosomal protein S11 [K02948]
  rpsL (MGMSRv2__0033): small subunit ribosomal protein S12 [K02950]
  rpsM (MGMSRv2__0060): small subunit ribosomal protein S13 [K02952]
  rpsN (MGMSRv2__0051): small subunit ribosomal protein S14 [K02954]
  rpsO (MGMSRv2__3655): small subunit ribosomal protein S15 [K02956]
  rpsP (MGMSRv2__3551): small subunit ribosomal protein S16 [K02959]
  rpsQ (MGMSRv2__0047): small subunit ribosomal protein S17 [K02961]
  rpsR (MGMSRv2__1488): small subunit ribosomal protein S18 [K02963]
  rpsS (MGMSRv2__0042): small subunit ribosomal protein S19 [K02965]
  rpsB (MGMSRv2__1207): small subunit ribosomal protein S2 [K02967]
  rpsT (MGMSRv2__4261): small subunit ribosomal protein S20 [K02968]
  rpsU (MGMSRv2__1535): small subunit ribosomal protein S21 [K02970]
  rpsC (MGMSRv2__0044): small subunit ribosomal protein S3 [K02982]
  rpsD (MGMSRv2__1281): small subunit ribosomal protein S4 [K02986]
  rpsE (MGMSRv2__0055): small subunit ribosomal protein S5 [K02988]
  rpsF (MGMSRv2__1487): small subunit ribosomal protein S6 [K02990]
  rpsG (MGMSRv2__0034): small subunit ribosomal protein S7 [K02992]
  rpsH (MGMSRv2__0052): small subunit ribosomal protein S8 [K02994]
  rpsI (MGMSRv2__1732): small subunit ribosomal protein S9 [K02996]
